# Cardiolipin Biosynthesis CL(8:0/8:0/17:0/18:2(9Z,11Z)) (SMP0288488)

Organism: Homo sapiens
Category: Metabolite Pathway / Metabolic

## Summary
Cardiolipin (CL) is an important component of the inner mitochondrial membrane where it constitutes about 20% of the total lipid composition. It is essential for the optimal function of numerous enzymes that are involved in mitochondrial energy metabolism (Wikipedia). Cardiolipin biosynthesis occurs mainly in the mitochondria, but there also exists an alternative synthesis route for CDP-diacylglycerol that takes place in the endoplasmic reticulum. This second route may supplement this pathway. All membrane-localized enzymes are coloured dark green in the image. First, dihydroxyacetone phosphate (or glycerone phosphate) from glycolysis is used by the cytosolic enzyme glycerol-3-phosphate dehydrogenase [NAD(+)] to synthesize sn-glycerol 3-phosphate. Second, the mitochondrial outer membrane enzyme glycerol-3-phosphate acyltransferase esterifies an acyl-group to the sn-1 position of sn-glycerol 3-phosphate to form 1-acyl-sn-glycerol 3-phosphate (lysophosphatidic acid or LPA). Third, the enzyme 1-acyl-sn-glycerol-3-phosphate acyltransferase converts LPA into phosphatidic acid (PA or 1,2-diacyl-sn-glycerol 3-phosphate) by esterifying an acyl-group to the sn-2 position of the glycerol backbone. PA is then transferred to the inner mitochondrial membrane to continue cardiolipin synthesis. Fourth, magnesium-dependent phosphatidate cytidylyltransferase catalyzes the conversion of PA into CDP-diacylglycerol. Fifth, CDP-diacylglycerol--glycerol-3-phosphate 3-phosphatidyltransferase synthesizes phosphatidylglycerophosphate (PGP). Sixth, phosphatidylglycerophosphatase and protein-tyrosine phosphatase dephosphorylates PGP to form phosphatidylglycerol (PG). Last, cardiolipin synthase catalyzes the synthesis of cardiolipin by transferring a phosphatidyl group from a second CDP-diacylglycerol to PG. It requires a divalent metal cation cofactor.

## References
PMID 16678169, PMID 21173190, PMID 22409430, PMID 18238778, PMID 24549054, PMID 7772607, PMID 14702039, PMID 17974005